# Carbon metabolism - Francisella opportunistica
KEGG pathway foo01200
Organism: Francisella opportunistica (Prokaryotes > Bacteria > other Gammaproteobacteria > Francisella)
Derived from the reference map by orthology, which does not show that the pathway is active here.
Class: Pathway map

Citrate cycle (TCA cycle, Krebs cycle) (module M00009, complete in this genome):
1. Acetyl-CoA + Oxaloacetate <=> Citrate. Citrate + CoA <=> Acetyl-CoA + H2O + Oxaloacetate (R00351, EC 2.3.3.1). Catalysed by citrate synthase: CGC45_08120.
2. Citrate => Isocitrate. Citrate <=> cis-Aconitate + H2O (R01325, EC 4.2.1.3). Catalysed by aconitate hydratase: acnA (CGC45_08020). Then: Isocitrate <=> cis-Aconitate + H2O (R01900, EC 4.2.1.3). Catalysed by aconitate hydratase: acnA. Alternatively: Citrate <=> Isocitrate (R01324, EC 4.2.1.3). Catalysed by aconitate hydratase: acnA.
3. Isocitrate => 2-Oxoglutarate. Isocitrate + NADP+ <=> Oxalosuccinate + NADPH + H+ (R01899, EC 1.1.1.42). Catalysed by isocitrate dehydrogenase: CGC45_01720. Then: Oxalosuccinate <=> 2-Oxoglutarate + CO2 (R00268, EC 1.1.1.42). Catalysed by isocitrate dehydrogenase: CGC45_01720. Alternatively: Isocitrate + NADP+ <=> 2-Oxoglutarate + CO2 + NADPH + H+ (R00267, EC 1.1.1.42). Catalysed by isocitrate dehydrogenase: CGC45_01720.
4. 2-Oxoglutarate + Enzyme N6-(lipoyl)lysine => [Dihydrolipoyllysine-residue succinyltransferase] S-succinyldihydrolipoyllysine. 2-Oxoglutarate + Thiamin diphosphate <=> 3-Carboxy-1-hydroxypropyl-ThPP + CO2 (R00621, EC 1.2.4.2). Catalysed by 2-oxoglutarate dehydrogenase E1 component: CGC45_08095. Then: 3-Carboxy-1-hydroxypropyl-ThPP + Enzyme N6-(lipoyl)lysine <=> [Dihydrolipoyllysine-residue succinyltransferase] S-succinyldihydrolipoyllysine + Thiamin diphosphate (R03316, EC 1.2.4.2). Catalysed by 2-oxoglutarate dehydrogenase E1 component: CGC45_08095. Alternatively: 2-Oxoglutarate + Enzyme N6-(lipoyl)lysine <=> [Dihydrolipoyllysine-residue succinyltransferase] S-succinyldihydrolipoyllysine + CO2 (R01700, EC 1.2.4.2). Catalysed by 2-oxoglutarate dehydrogenase E1 component: CGC45_08095.
5. [Dihydrolipoyllysine-residue succinyltransferase] S-succinyldihydrolipoyllysine => Succinyl-CoA + Enzyme N6-(dihydrolipoyl)lysine. Succinyl-CoA + Enzyme N6-(dihydrolipoyl)lysine <=> CoA + [Dihydrolipoyllysine-residue succinyltransferase] S-succinyldihydrolipoyllysine (R02570, EC 2.3.1.61). Catalysed by 2-oxoglutarate dehydrogenase E2 component (dihydrolipoamide succinyltransferase): CGC45_08090.
6. Enzyme N6-(dihydrolipoyl)lysine => Enzyme N6-(lipoyl)lysine. Enzyme N6-(dihydrolipoyl)lysine + NAD+ <=> Enzyme N6-(lipoyl)lysine + NADH + H+ (R07618, EC 1.8.1.4). Catalysed by dihydrolipoyl dehydrogenase: lpdA (CGC45_01455).
7. Succinyl-CoA <=> Succinate. ATP + Succinate + CoA <=> ADP + Orthophosphate + Succinyl-CoA (R00405, EC 6.2.1.5). Catalysed by succinyl-CoA synthetase alpha subunit: CGC45_06065; succinyl-CoA synthetase beta subunit: CGC45_06070.
8. Succinate <=> Fumarate. Quinone + Succinate <=> Hydroquinone + Fumarate (R02164, EC 1.3.5.1). Catalysed by succinate dehydrogenase flavoprotein subunit: sdhA (CGC45_08105); succinate dehydrogenase iron-sulfur subunit: sdhB (CGC45_08100); succinate dehydrogenase cytochrome b subunit: sdhC (CGC45_08115); succinate dehydrogenase membrane anchor subunit: sdhD (CGC45_08110).
9. Fumarate <=> (S)-Malate. (S)-Malate <=> Fumarate + H2O (R01082, EC 4.2.1.2). Catalysed by fumarate hydratase, class I: CGC45_07255; fumarate hydratase, class II: fumC (CGC45_01005).
10. (S)-Malate <=> Oxaloacetate. (S)-Malate + NAD+ <=> Oxaloacetate + NADH + H+ (R00342, EC 1.1.1.37). Catalysed by malate dehydrogenase: mdh (CGC45_03715).

Glycolysis, core module involving three-carbon compounds (module M00002, complete in this genome):
1. Glycerone phosphate <=> D-Glyceraldehyde 3-phosphate. D-Glyceraldehyde 3-phosphate <=> Glycerone phosphate (R01015, EC 5.3.1.1). Catalysed by triosephosphate isomerase (TIM): CGC45_08075.
2. D-Glyceraldehyde 3-phosphate <=> 3-Phospho-D-glyceroyl phosphate. D-Glyceraldehyde 3-phosphate + Orthophosphate + NAD+ <=> 3-Phospho-D-glyceroyl phosphate + NADH + H+ (R01061, EC 1.2.1.12). Catalysed by glyceraldehyde 3-phosphate dehydrogenase (phosphorylating): gap (CGC45_02305).
3. 3-Phospho-D-glyceroyl phosphate <=> 3-Phospho-D-glycerate. ATP + 3-Phospho-D-glycerate <=> ADP + 3-Phospho-D-glyceroyl phosphate (R01512, EC 2.7.2.3). Catalysed by phosphoglycerate kinase: pgk (CGC45_02310).
4. 3-Phospho-D-glycerate <=> 2-Phospho-D-glycerate. 2-Phospho-D-glycerate <=> 3-Phospho-D-glycerate (R01518, EC 5.4.2.12). Catalysed by 2,3-bisphosphoglycerate-independent phosphoglycerate mutase: CGC45_05935.
5. 2-Phospho-D-glycerate <=> Phosphoenolpyruvate. 2-Phospho-D-glycerate <=> Phosphoenolpyruvate + H2O (R00658, EC 4.2.1.11). Catalysed by enolase 1/2/3: CGC45_02700.
6. Phosphoenolpyruvate => Pyruvate. ATP + Pyruvate <=> ADP + Phosphoenolpyruvate (R00200, EC 2.7.1.40). Catalysed by pyruvate kinase: pyk (CGC45_02315).

Pentose phosphate pathway, non-oxidative phase, fructose-6P => ribose-5P (module M00007, complete in this genome):
1. D-Fructose 6-phosphate + D-Glyceraldehyde 3-phosphate <=> D-Erythrose 4-phosphate + D-Xylulose 5-phosphate (R01067, EC 2.2.1.1). Catalysed by transketolase: tkt (CGC45_02300).
2. D-Erythrose 4-phosphate + D-Fructose 6-phosphate <=> Sedoheptulose 7-phosphate + D-Glyceraldehyde 3-phosphate. Sedoheptulose 7-phosphate + D-Glyceraldehyde 3-phosphate <=> D-Erythrose 4-phosphate + D-Fructose 6-phosphate (R08575, EC 2.2.1.2). Catalysed by transaldolase: tal (CGC45_04565).
3. Sedoheptulose 7-phosphate + D-Glyceraldehyde 3-phosphate <=> D-Ribose 5-phosphate + D-Xylulose 5-phosphate (R01641, EC 2.2.1.1). Catalysed by transketolase: tkt.
4. D-Xylulose 5-phosphate <=> D-Ribulose 5-phosphate. D-Ribulose 5-phosphate <=> D-Xylulose 5-phosphate (R01529, EC 5.1.3.1). Catalysed by ribulose-phosphate 3-epimerase: rpe (CGC45_03015).
5. D-Ribulose 5-phosphate <=> D-Ribose 5-phosphate. D-Ribose 5-phosphate <=> D-Ribulose 5-phosphate (R01056, EC 5.3.1.6). Catalysed by ribose 5-phosphate isomerase A: CGC45_03260.

Glycine cleavage system (module M00621, complete in this genome):
1. Glycine + Lipoylprotein <=> [Protein]-S8-aminomethyldihydrolipoyllysine + CO2 (R03425, EC 1.4.4.2). Catalysed by glycine cleavage system P protein (glycine dehydrogenase) subunit 1: CGC45_06475; glycine cleavage system P protein (glycine dehydrogenase) subunit 2: CGC45_06470.
2. [Protein]-S8-aminomethyldihydrolipoyllysine + Tetrahydrofolate <=> Dihydrolipoylprotein + 5,10-Methylenetetrahydrofolate + Ammonia (R04125, EC 2.1.2.10). Catalysed by glycine cleavage system T protein (aminomethyltransferase): gcvT (CGC45_06485).
3. Dihydrolipoylprotein => Lipoylprotein. Dihydrolipoylprotein + NAD+ <=> Lipoylprotein + NADH + H+ (R03815, EC 1.8.1.4). Catalysed by dihydrolipoyl dehydrogenase: lpdA.
4. From the substrate of step 2: Glycine + Tetrahydrofolate => Ammonia + 5,10-Methylenetetrahydrofolate. Glycine + Tetrahydrofolate + NAD+ <=> 5,10-Methylenetetrahydrofolate + Ammonia + CO2 + NADH + H+ (R01221, EC 1.4.1.27). Catalysed by glycine cleavage system P protein (glycine dehydrogenase) subunit 1: CGC45_06475; glycine cleavage system P protein (glycine dehydrogenase) subunit 2: CGC45_06470; dihydrolipoyl dehydrogenase: lpdA; glycine cleavage system T protein (aminomethyltransferase): gcvT; glycine cleavage system H protein: gcvH (CGC45_03225), gcvH (CGC45_06480).

Serine biosynthesis, glycerate-3P => serine (module M00020, complete in this genome):
1. 3-Phospho-D-glycerate => 3-Phosphonooxypyruvate. 3-Phospho-D-glycerate + NAD+ <=> 3-Phosphonooxypyruvate + NADH + H+ (R01513, EC 1.1.1.95). Catalysed by D-3-phosphoglycerate dehydrogenase / 2-oxoglutarate reductase: CGC45_02870.
2. 3-Phosphonooxypyruvate => O-Phospho-L-serine. O-Phospho-L-serine + 2-Oxoglutarate <=> 3-Phosphonooxypyruvate + L-Glutamate (R04173, EC 2.6.1.52). Catalysed by phosphoserine aminotransferase: CGC45_03830.
3. O-Phospho-L-serine => L-Serine. O-Phospho-L-serine + H2O <=> L-Serine + Orthophosphate (R00582, EC 3.1.3.3). Catalysed by phosphoserine phosphatase: CGC45_05760.

Phosphate acetyltransferase-acetate kinase pathway, acetyl-CoA => acetate (module M00579, complete in this genome):
1. Acetyl-CoA <=> Acetyl phosphate. Acetyl-CoA + Orthophosphate <=> CoA + Acetyl phosphate (R00230, EC 2.3.1.8). Catalysed by phosphate acetyltransferase: CGC45_00460.
2. Acetyl phosphate <=> Acetate. ATP + Acetate <=> ADP + Acetyl phosphate (R00315, EC 2.7.2.1). Catalysed by acetate kinase: CGC45_00455.

Reductive pentose phosphate cycle (Calvin cycle) (module M00165, partly present):
1. CO2 + D-Ribulose 1,5-bisphosphate => 3-Phospho-D-glycerate. Reaction R00024. No gene is listed for this step.
2. 3-Phospho-D-glycerate <=> 3-Phospho-D-glyceroyl phosphate. Reaction R01512 (pgk), as in step 3 of module M00002.
3. 3-Phospho-D-glyceroyl phosphate <=> D-Glyceraldehyde 3-phosphate. Reaction R01061 (gap), as in step 2 of module M00002.
4. D-Glyceraldehyde 3-phosphate <=> Glycerone phosphate. Reaction R01015 (CGC45_08075), as in step 1 of module M00002.
5. D-Glyceraldehyde 3-phosphate + Glycerone phosphate <=> D-Fructose 1,6-bisphosphate. D-Fructose 1,6-bisphosphate <=> Glycerone phosphate + D-Glyceraldehyde 3-phosphate (R01068, EC 4.1.2.13). Catalysed by fructose-bisphosphate aldolase, class II: CGC45_02320.
6. D-Fructose 1,6-bisphosphate => D-Fructose 6-phosphate. D-Fructose 1,6-bisphosphate + H2O <=> D-Fructose 6-phosphate + Orthophosphate (R00762, EC 3.1.3.11). Catalysed by fructose-1,6-bisphosphatase II: glpX (CGC45_07430).
7. D-Fructose 6-phosphate + D-Glyceraldehyde 3-phosphate <=> D-Erythrose 4-phosphate + D-Xylulose 5-phosphate. Reaction R01067 (tkt), as in step 1 of module M00007.
8. D-Erythrose 4-phosphate + Glycerone phosphate => Sedoheptulose 1,7-bisphosphate. Sedoheptulose 1,7-bisphosphate <=> Glycerone phosphate + D-Erythrose 4-phosphate (R01829, EC 4.1.2.13). Catalysed by fructose-bisphosphate aldolase, class II: CGC45_02320.
9. From the product of step 7: D-Erythrose 4-phosphate + D-Fructose 6-phosphate <=> Sedoheptulose 7-phosphate + D-Glyceraldehyde 3-phosphate. Reaction R08575 (tal), as in step 2 of module M00007.
10. From the product of step 8: Sedoheptulose 1,7-bisphosphate => Sedoheptulose 7-phosphate. Reaction R01845. No gene is listed for this step.
11. Sedoheptulose 7-phosphate + D-Glyceraldehyde 3-phosphate <=> D-Ribose 5-phosphate + D-Xylulose 5-phosphate. Reaction R01641 (tkt), as in step 3 of module M00007.
12. D-Ribose 5-phosphate <=> D-Ribulose 5-phosphate. Reaction R01056 (CGC45_03260), as in step 5 of module M00007.
13. From the product of step 11: D-Xylulose 5-phosphate <=> D-Ribulose 5-phosphate. Reaction R01529 (rpe), as in step 4 of module M00007.
14. D-Ribulose 5-phosphate => D-Ribulose 1,5-bisphosphate. Reaction R01523. No gene is listed for this step.

Glycolysis (Embden-Meyerhof pathway), glucose => pyruvate (module M00001, partly present):
1. alpha-D-Glucose => alpha-D-Glucose 6-phosphate. ATP + alpha-D-Glucose <=> ADP + alpha-D-Glucose 6-phosphate (R01786, EC 2.7.1.2). Catalysed by glucokinase: glk (CGC45_06740); glucokinase: CGC45_02670, CGC45_02675.
2. alpha-D-Glucose 6-phosphate <=> D-Fructose 6-phosphate (R13199, EC 5.3.1.9). Catalysed by glucose-6-phosphate isomerase: CGC45_05865.
3. D-Fructose 6-phosphate => D-Fructose 1,6-bisphosphate. Reaction R00756 or R05805. No gene is listed for this step.
4. D-Fructose 1,6-bisphosphate <=> Glycerone phosphate + D-Glyceraldehyde 3-phosphate. Reaction R01068 (CGC45_02320), as in step 5 of module M00165.
5. Glycerone phosphate <=> D-Glyceraldehyde 3-phosphate. Reaction R01015 (CGC45_08075), as in step 1 of module M00002.
6. D-Glyceraldehyde 3-phosphate <=> 3-Phospho-D-glyceroyl phosphate. Reaction R01061 (gap), as in step 2 of module M00002.
7. 3-Phospho-D-glyceroyl phosphate <=> 3-Phospho-D-glycerate. Reaction R01512 (pgk), as in step 3 of module M00002.
8. 3-Phospho-D-glycerate <=> 2-Phospho-D-glycerate. Reaction R01518 (CGC45_05935), as in step 4 of module M00002.
9. 2-Phospho-D-glycerate <=> Phosphoenolpyruvate. Reaction R00658 (CGC45_02700), as in step 5 of module M00002.
10. Phosphoenolpyruvate => Pyruvate. Reaction R00200 (pyk), as in step 6 of module M00002.

Further reactions:
* Acetyl-CoA => Malonyl-CoA. ATP + Acetyl-CoA + HCO3- <=> ADP + Orthophosphate + Malonyl-CoA (R00742, EC 6.4.1.2). Catalysed by acetyl-CoA carboxylase, biotin carboxylase subunit: accC (CGC45_06185); acetyl-CoA carboxylase carboxyl transferase subunit alpha: CGC45_01365; acetyl-CoA carboxylase carboxyl transferase subunit beta: CGC45_01235; acetyl-CoA carboxylase biotin carboxyl carrier protein: accB (CGC45_06190).
* (S)-3-Hydroxybutanoyl-CoA <=> Acetoacetyl-CoA. (S)-3-Hydroxybutanoyl-CoA + NAD+ <=> Acetoacetyl-CoA + NADH + H+ (R01975, EC 1.1.1.35). Catalysed by 3-hydroxyacyl-CoA dehydrogenase: CGC45_01700.
* Pyruvate => Phosphoenolpyruvate. ATP + Pyruvate + Orthophosphate <=> AMP + Phosphoenolpyruvate + Diphosphate (R00206, EC 2.7.9.1). Catalysed by pyruvate, orthophosphate dikinase: CGC45_00145.
* Glycine => L-Serine. 5,10-Methylenetetrahydrofolate + Glycine + H2O <=> Tetrahydrofolate + L-Serine (R00945, EC 2.1.2.1). Catalysed by glycine hydroxymethyltransferase: glyA (CGC45_02820).
* (S)-Malate <=> Pyruvate. (S)-Malate + NAD+ <=> Pyruvate + CO2 + NADH + H+ (R00214, EC 1.1.1.38). Catalysed by malate dehydrogenase (oxaloacetate-decarboxylating): CGC45_06805.
* Acetate => Acetyl-CoA. ATP + Acetate + CoA <=> AMP + Diphosphate + Acetyl-CoA (R00235, EC 6.2.1.1). Catalysed by acetyl-CoA synthetase: acs (CGC45_04975).
* 10-Formyltetrahydrofolate => 5,10-Methenyltetrahydrofolate. 5,10-Methenyltetrahydrofolate + H2O <=> 10-Formyltetrahydrofolate + H+ (R01655, EC 3.5.4.9). Catalysed by methylenetetrahydrofolate dehydrogenase (NADP+) / methenyltetrahydrofolate cyclohydrolase: CGC45_06935.
* 5,10-Methenyltetrahydrofolate => 5,10-Methylenetetrahydrofolate. 5,10-Methylenetetrahydrofolate + NADP+ <=> 5,10-Methenyltetrahydrofolate + NADPH (R01220, EC 1.5.1.5). Catalysed by methylenetetrahydrofolate dehydrogenase (NADP+) / methenyltetrahydrofolate cyclohydrolase: CGC45_06935.
* Oxaloacetate => Phosphoenolpyruvate. ATP + Oxaloacetate <=> ADP + Phosphoenolpyruvate + CO2 (R00341, EC 4.1.1.49). Catalysed by phosphoenolpyruvate carboxykinase (ATP): CGC45_06305.
* D-Ribose 5-phosphate <=> 5-Phospho-alpha-D-ribose 1-diphosphate. ATP + D-Ribose 5-phosphate <=> AMP + 5-Phospho-alpha-D-ribose 1-diphosphate (R01049, EC 2.7.6.1). Catalysed by ribose-phosphate pyrophosphokinase: CGC45_05170.
* (Z)-But-2-ene-1,2,3-tricarboxylate <=> (2S,3R)-3-Hydroxybutane-1,2,3-tricarboxylate. (2S,3R)-3-Hydroxybutane-1,2,3-tricarboxylate <=> (Z)-But-2-ene-1,2,3-tricarboxylate + H2O (R04425, EC 4.2.1.99). Catalysed by aconitate hydratase A / 2-methylisocitrate dehydratase: acnA.
* Pyruvate => Acetyl-CoA. Pyruvate + CoA + NAD+ <=> Acetyl-CoA + CO2 + NADH + H+ (R00209, EC 1.2.1.104). Catalysed by pyruvate dehydrogenase E1 component: aceE (CGC45_01445); dihydrolipoyl dehydrogenase: lpdA; pyruvate dehydrogenase E2 component (dihydrolipoyllysine-residue acetyltransferase): aceF (CGC45_01450).
* 2-Oxoglutarate => Succinyl-CoA. 2-Oxoglutarate + CoA + NAD+ <=> Succinyl-CoA + CO2 + NADH + H+ (R08549, EC 1.2.1.105). Catalysed by 2-oxoglutarate dehydrogenase E1 component: CGC45_08095; dihydrolipoyl dehydrogenase: lpdA; 2-oxoglutarate dehydrogenase E2 component (dihydrolipoamide succinyltransferase): CGC45_08090.
* alpha-D-Glucose 6-phosphate <=> beta-D-Fructose 6-phosphate (R02740, EC 5.3.1.9). Catalysed by glucose-6-phosphate isomerase: CGC45_05865.
* L-Serine => Ammonia + Pyruvate. L-Serine <=> Pyruvate + Ammonia (R00220, EC 4.3.1.17). Catalysed by L-serine dehydratase: CGC45_05720.
* Formaldehyde => Formate. S-(Hydroxymethyl)glutathione + NAD+ <=> S-Formylglutathione + NADH + H+ (R06983, EC 1.1.1.284). Catalysed by S-(hydroxymethyl)glutathione dehydrogenase / alcohol dehydrogenase: CGC45_06970.

Modules complete in this genome:
* Serine biosynthesis, glycerate-3P => serine (M00020)
* Citrate cycle, first carbon oxidation, oxaloacetate => 2-oxoglutarate (M00010)
* Citrate cycle, second carbon oxidation, 2-oxoglutarate => oxaloacetate (M00011)
* Glycolysis, core module involving three-carbon compounds (M00002)
* PRPP biosynthesis, ribose-5P => PRPP (M00005)
* Pentose phosphate pathway, non-oxidative phase, fructose-6P => ribose-5P (M00007)
* Citrate cycle (TCA cycle, Krebs cycle) (M00009)
* Glycine cleavage system (M00621)
* Phosphate acetyltransferase-acetate kinase pathway, acetyl-CoA => acetate (M00579)
* Pyruvate oxidation, pyruvate => acetyl-CoA (M00307)
